Phenylalanine metabolism in Bacillus cereus NC7401
Subsystem of Path2Models BMID000000140263, a genome-scale metabolic model of Bacillus cereus NC7401. It holds 17 reactions and 26 genes.
The model assigns no subsystems; reactions are grouped by the KEGG pathway of their KEGG reaction, so a group may be only a fragment of its pathway. Arrows are two-way because the pipeline did not curate directions.

1. Phenylpyruvate:oxygen oxidoreductase (hydroxylating,decarboxylating), EC 1.13.11.27
   CO(2) + (2-hydroxyphenyl)acetate ⇌ keto-phenylpyruvate + dioxygen  (intracellular)
   Genes: BCN_0231 or MetaCyc_GJ71_268_MONOMER

2. Phenethylamine:oxygen oxidoreductase (deaminating), EC 1.4.3.21, 1.4.3.22, 1.4.3.4, 1.4.3.6
   H2O + dioxygen + phenylethylamine ⇌ NH4(+) + hydrogen peroxide + phenylacetaldehyde  (intracellular)
   Genes: BCN_1841 or BCN_1945 or MetaCyc_GJ71_1949_MONOMER or MetaCyc_GJ71_2053_MONOMER

3. D-phenylalanine:acceptor oxidoreductase (deaminating), EC 1.4.99.1
   H2O + D-phenylalanine zwitterion + an oxidized electron acceptor ⇌ NH4(+) + keto-phenylpyruvate + AH2  (intracellular)
   Genes: BCN_2586

4. 2-phenylacetamide amidohydrolase, EC 3.5.1.4
   H(+) + H2O + 2-phenylacetamide ⇌ H(+) + NH4(+) + phenylacetate  (intracellular)
   Genes: BCN_1838 or BCN_1986 or BCN_2468

5. L-phenylalanine:NAD+ oxidoreductase (deaminating), EC 1.4.1.20, 1.4.1.9
   H2O + NAD(+) + L-phenylalanine ⇌ H(+) + NADH(2-) + NH4(+) + keto-phenylpyruvate  (intracellular)
   Genes: BCN_1498 or BCN_1529 or BCN_2809

6. (S)-3-hydroxyacyl-CoA:NAD+ oxidoreductase, EC 1.1.1.157, 1.1.1.35
   H(+) + NADH(2-) + 3-oxoadipyl-CoA(5-) ⇌ 3-hydroxyadipyl-CoA + NAD(+)  (intracellular)
   Genes: BCN_5273 or MetaCyc_GJ71_5039_MONOMER or MetaCyc_GJ71_5408_MONOMER

7. acetaldehyde:NAD+ oxidoreductase (CoA-acetylating), EC 1.2.1.10
   H(+) + NADH(2-) + acetyl-CoA(4-) ⇌ CoA + acetaldehyde + NAD(+)  (intracellular)
   Genes: BCN_4281 or MetaCyc_GJ71_1367_MONOMER or MetaCyc_GJ71_2325_MONOMER or MetaCyc_GJ71_2800_MONOMER or MetaCyc_GJ71_3464_MONOMER

8. L-Phenylalanine:oxygen oxidoreductase (deaminating), EC 1.4.3.2
   H2O + dioxygen + L-phenylalanine ⇌ NH4(+) + keto-phenylpyruvate + hydrogen peroxide  (intracellular)
   Genes: BCN_1498 or BCN_1529 or BCN_2809

9. L-Phenylalanine:2-oxoglutarate aminotransferase, EC 2.6.1.1, 2.6.1.24, 2.6.1.42, 2.6.1.5, 2.6.1.57, 2.6.1.58, 2.6.1.60, 2.6.1.7, 2.6.1.9
   2-oxoglutarate + L-phenylalanine ⇌ keto-phenylpyruvate + L-glutamate  (intracellular)
   Genes: BCN_1498 or BCN_2809 or BCN_1529 or MetaCyc_GJ71_1637_MONOMER

10. D-Phenylalanine:2-oxoglutarate aminotransferase, EC 2.6.1.21
   2-oxoglutarate + D-phenylalanine zwitterion ⇌ keto-phenylpyruvate + D-glutamate  (intracellular)
   Genes: BCN_2184 or BCN_5156

11. L-phenylalanine:pyruvate aminotransferase, EC 2.6.1.58
   pyruvate + L-phenylalanine ⇌ keto-phenylpyruvate + L-alanine zwitterion  (intracellular)
   Genes: BCN_1498 or BCN_1529 or BCN_2809

12. Phenylacetate:CoA ligase, EC 6.2.1.-, 6.2.1.30
   diphosphate(3-) + AMP + phenylacetyl-CoA(4-) ⇌ CoA + ATP + phenylacetate  (intracellular)

13. L-Phenylalanine,tetrahydrobiopterin:oxygen oxidoreductase (4-hydroxylating), EC 1.14.16.1
   5,6,7,8-tetrahydrobiopterin + dioxygen + L-phenylalanine ⇌ H2O + D-erythro-7,8-dihydrobiopterin + L-tyrosine zwitterion  (intracellular)
   Genes: BCN_4268

14. phenylacetyl-CoA:oxygen oxidoreductase (1,2-epoxidizing), EC 1.14.13.149
   H2O + 2-(1,2-epoxy-1,2-dihydrophenyl)acetyl-CoA + NADP(+) ⇌ H(+) + dioxygen + phenylacetyl-CoA(4-) + NADPH  (intracellular)

15. 2-oxepin-2(3H)-ylideneacetyl-CoA hydrolyase, EC 3.7.1.16
   H2O + oxepin-CoA ⇌ 3-oxo-5,6-dehydrosuberyl-CoA semialdehyde  (intracellular)

16. 3-oxo-5,6-dehydrosuberyl-CoA semialdehyde:NADP+ oxidoreductase, EC 1.17.1.7
   H2O + 3-oxo-5,6-dehydrosuberyl-CoA semialdehyde + NADP(+) ⇌ 2 H(+) + 3-oxo-5,6-dehydrosuberyl-CoA + NADPH  (intracellular)

17. 2-(1,2-epoxy-1,2-dihydrophenyl)acetyl-CoA isomerase, EC 5.3.3.18
   oxepin-CoA ⇌ 2-(1,2-epoxy-1,2-dihydrophenyl)acetyl-CoA  (intracellular)
   Genes: MetaCyc_GJ71_2531_MONOMER